A KEGG organism pathway
Organism: Mycobacterium canettii CIPT 140060008 (Prokaryotes > Bacteria > Actinomycetota > Mycobacterium)
Projected from a reference pathway through KEGG orthologs, so not all of it need apply to this organism.

[Interactions and regulation (reference wiring, genes placed by orthology)]
  blaC inhibits beta-Lactam antibiotics.
  beta-Lactam antibiotics inhibits pbpB.
  beta-Lactam antibiotics indirectly activates dppA group (dppA, dppB, dppC, yliA).
  beta-Lactam antibiotics activates BN44_40106 [blaR1].
  BN44_40106 [blaR1] inhibits BN44_40107 [blaI].
  BN44_40107 [blaI] represses expression of blaC.
  dppA group indirectly activates lpqI.
  lpqI indirectly inhibits BN44_40107 [blaI].

[Genes]
  lpqI (BN44_10274): Conserved lipoprotein of unknown function LpqI [K01207; EC 3.2.1.52]
  dppA (BN44_120061): Putative periplasmic dipeptide-binding lipoprotein DppA [K15580]
  dppB (BN44_120060): Putative dipeptide-transport integral membrane protein ABC transporter dppB [K15581]
  dppC (BN44_120059): Putative Dipeptide-transport integral membrane protein ABC transporter DppC [K15582]
  yliA (BN44_120058): Putative peptide transport fused subunits of ABC superfamily: ATP-binding components [K10823, K15583]
  BN44_40106: Conserved membrane protein of unknown function [K02172]
  BN44_40107: Transcriptional repressor BlaI [K02171]
  blaC (BN44_40360): Class A beta-lactamase BlaC [K17836; EC 3.5.2.6]
  pbpB (BN44_50097): Putative penicillin-binding membrane protein PbpB [K03587; EC 3.4.16.4]

The pathway described above: beta-Lactam resistance - Mycobacterium canettii CIPT 140060008
KEGG pathway mcq01501
Class: Human Diseases > Drug resistance: antimicrobial

[Modules complete in this genome]
  beta-Lactam resistance, Bla system (M00627)
